One subsystem of Model Exported from COBRA Toolbox (hongzhonglu/yeast_GEM_multi_omics_analysis), a genome-scale metabolic model of Saccharomyces cerevisiae S288C: 56 reactions and 38 genes.

reaction | equation | compartment | EC | gene rule | PMID
adenosine monophosphate deaminase | AMP + H+ + H2O -> ammonium + IMP | cytoplasm | - | AMD1 | -
adenylosuccinate synthase | GTP + IMP + L-aspartate -> adenylo-succinate + GDP + 2 H+ + phosphate | cytoplasm | - | ADE12 | -
adenylosuccinate lyase | adenylo-succinate <-> AMP + fumarate | cytoplasm | - | ADE13 | -
IMP dehydrogenase | H2O + IMP + NAD -> H+ + NADH + xanthosine-5-phosphate | cytoplasm | - | IMD2 or IMD3 or IMD4 | -
GMP synthase | ATP + H2O + L-glutamine + xanthosine-5-phosphate -> AMP + diphosphate + GMP + 2 H+ + L-glutamate | cytoplasm | - | GUA1 | -
guanylate kinase | ATP + GMP -> ADP + GDP | cytoplasm | - | GUK1 | -
5'-nucleotidase (GMP) | GMP + H2O -> guanosine + phosphate | cytoplasm | - | PHM8 | -
guanosine kinase | ATP + guanosine -> ADP + GMP + H+ | cytoplasm | - | - | -
5'-nucleotidase (XMP) | H2O + xanthosine-5-phosphate -> phosphate + xanthosine | cytoplasm | - | - | -
inosine monophosphate cyclohydrolase | phosphoribosyl-formamido-carboxamide <-> H2O + IMP | cytoplasm | - | ADE16 or ADE17 | -
adenylate kinase | AMP + ATP -> 2 ADP | cytoplasm | - | FAP7 or ADK1 | -
ATP adenylyltransferase | ADP + GTP + H+ -> P1-(5'-adenosyl),P4-(5'-guanosyl) tetraphosphate + phosphate | cytoplasm | - | APA1 | -
ATP adenylyltransferase | GDP + GTP + H+ -> P(1),P(4)-bis(5'-guanosyl) tetraphosphate + phosphate | cytoplasm | - | APA1 | -
nucleoside diphosphatase | ADP + H2O -> AMP + H+ + phosphate | cytoplasm | - | YND1 | -
nucleoside diphosphatase | GDP + H2O -> GMP + H+ + phosphate | cytoplasm | - | YND1 | -
nucleoside diphosphate kinase | ATP + GDP -> ADP + GTP | cytoplasm | - | YNK1 | -
nucleoside triphosphatase | GTP + H2O -> GDP + H+ + phosphate | cytoplasm | - | FUN12 or DNM1 or YND1 | -
phosphoribosylpyrophosphate amidotransferase | H2O + L-glutamine + PRPP -> 5-phosphoribosylamine + diphosphate + L-glutamate | cytoplasm | - | ADE4 | -
phosphoribosylglycinamidine synthetase | 5-phosphoribosylamine + ATP + L-glycine -> 5-phospho-ribosyl-glycineamide + ADP + H+ + phosphate | cytoplasm | - | ADE57 | -
glycinamide ribotide transformylase | 10-formyl-THF + 5-phospho-ribosyl-glycineamide -> 5'-phosphoribosyl-N-formylglycineamide + H+ + THF | cytoplasm | - | ADE8 | -
5'-phosphoribosylformyl glycinamidine synthetase | 5'-phosphoribosyl-N-formylglycineamide + ATP + H2O + L-glutamine -> 5'-phosphoribosyl-N-formylglycineamidine + ADP + H+ + L-glutamate + phosphate | cytoplasm | - | ADE6 | -
phopshoribosylaminoimidazole synthetase | 5'-phosphoribosyl-N-formylglycineamidine + ATP -> 5'-phosphoribosyl-5-aminoimidazole + ADP + H+ + phosphate | cytoplasm | - | ADE57 | -
phosphoribosylaminoimidazole-carboxylase | 5'-phosphoribosyl-5-aminoimidazole + CO2 -> H+ + phosphoribosyl-carboxy-aminoimidazole | cytoplasm | - | ADE2 | -
phosphoribosyl amino imidazolesuccinocarbozamide synthetase | ATP + L-aspartate + phosphoribosyl-carboxy-aminoimidazole -> 5'-phosphoribosyl-4-(N-succinocarboxamide)-5-aminoimidazole + ADP + 2 H+ + phosphate | cytoplasm | - | ADE1 | -
adenylosuccinate lyase (AICAR) | 5'-phosphoribosyl-4-(N-succinocarboxamide)-5-aminoimidazole -> AICAR + fumarate | cytoplasm | - | ADE13 | -
phosphoribosylaminoimidazolecarboxamide formyltransferase | 10-formyl-THF + AICAR <-> phosphoribosyl-formamido-carboxamide + THF | cytoplasm | - | ADE16 or ADE17 | -
ribonucleoside-triphosphate reductase (ATP) | ATP + H+ + TRX1 -> dATP + H2O + TRX1 disulphide | cytoplasm | - | TRX2 | -
dATP deamination | dATP + H+ + H2O -> ammonium + dITP | cytoplasm | - | - | -
Endopolyphosphatase (EC 3.6.1.10) (Deoxyadenosine triphosphate phosphohydrolase) (dATP phosphohydrolase) (EC 3.6.1.-) (Exopolyphosphatase) (EC 3.6.1.11) (Phosphate metabolism protein 5) | dATP + H2O -> dADP + H+ + phosphate | cytoplasm | - | PPN1 | -
dADP deamination | dADP + H+ + H2O -> ammonium + dIDP | cytoplasm | - | - | -
deoxyadenylate kinase | ATP + dAMP <-> ADP + dADP | cytoplasm | - | FAP7 | -
ribonucleoside-triphosphate reductase (GTP) | GTP + H+ + TRX1 -> dGTP + H2O + TRX1 disulphide | cytoplasm | - | TRX2 | -
nucleoside-triphosphatase (dGTP) | dGTP + H2O -> dGDP + H+ + phosphate | cytoplasm | - | - | -
deoxyguanylate kinase (dGMP:ATP) | ATP + dGMP <-> ADP + dGDP | cytoplasm | - | GUK1 | -
nucleoside-diphosphatase (dGDP) | dGDP + H2O -> dGMP + H+ + phosphate | cytoplasm | - | - | -
ribonucleotide reductase | ADP + H+ + TRX1 -> dADP + H2O + TRX1 disulphide | cytoplasm | - | RNR1 or RNR4 or RNR3 or RNR2 | -
ribonucleotide reductase | ADP + H+ + TRX1 -> dADP + H2O + TRX1 disulphide | cytoplasm | - | RNR1 or RNR4 or RNR3 or RNR2 | -
ribonucleotide reductase | GDP + H+ + TRX1 -> dGDP + H2O + TRX1 disulphide | cytoplasm | - | RNR1 or RNR4 or RNR3 or RNR2 | -
ribonucleotide reductase | GDP + H+ + TRX1 -> dGDP + H2O + TRX1 disulphide | cytoplasm | - | RNR1 or RNR4 or RNR3 or RNR2 | -
5'-nucleotidase (AMP) | AMP + H2O -> adenosine + phosphate | cytoplasm | - | - | -
adenosine kinase | adenosine + ATP -> ADP + AMP + H+ | cytoplasm | - | ADO1 | -
adenosine phosphorylase | adenosine + phosphate <-> adenine + alpha-D-ribose 1-phosphate(2-) | cytoplasm | - | PNP1 | -
adenine phosphoribosyltransferase | adenine + PRPP -> AMP + diphosphate | cytoplasm | - | APT2 or APT1 | -
ATP deamination | ATP + H+ + H2O -> ammonium + ITP | cytoplasm | - | - | -
nucleoside triphosphatase | H2O + ITP -> H+ + IDP + phosphate | cytoplasm | - | YND1 | -
nucleoside diphosphatase | H2O + IDP -> H+ + IMP + phosphate | cytoplasm | - | YND1 | -
ADP deamination | ADP + H+ + H2O -> ammonium + IDP | cytoplasm | - | - | -
insosine kinase | ATP + inosine -> ADP + H+ + IMP | cytoplasm | - | - | -
ADP-ribose 1''-phosphate phosphatase (EC 3.1.3.84) (EC 3.2.2.-) ([Protein ADP-ribosylglutamate] hydrolase) | H2O + ADP-D-ribose 1''-phosphate <-> phosphate + ADP-ribose | cytoplasm | - | POA1 or PDL32 | -
ADP-ribose pyrophosphatase (EC 3.6.1.13) (ADP-ribose diphosphatase) (ADP-ribose phosphohydrolase) (Adenosine diphosphoribose pyrophosphatase) (ADPR-PPase) | H2O + ADP-ribose <-> AMP + 2 H+ + D-ribofuranose 5-phosphate | cytoplasm | - | YSA1 | -
Polyphosphate phosphohydrolase | H2O + polyphosphate <-> H+ + 2 phosphate | cytoplasm | - | PPX1 or PPN1 | -
alkaline phosphatase | H2O + guanosine 2'-monophosphate -> guanosine + phosphate | cytoplasm | - | - | -
Guanosine 3'-phosphate phosphohydrolase | H2O + 3'-GMP -> guanosine + phosphate | cytoplasm | - | - | -
adenosine 3'-phosphate phosphohydrolase | H2O + 3'-AMP -> adenosine + phosphate | cytoplasm | - | - | -
Triphosphate phosphohydrolase | H2O + triphosphate -> diphosphate + phosphate | cytoplasm | - | PPX1 or PPN1 | -
alkaline phosphatase | adenosine 2'-phosphate + H2O -> adenosine + phosphate | cytoplasm | - | - | -

Subsystem: Purine metabolism